Glutathione metabolism - Providencia stuartii ATCC 33672
KEGG pathway psx00480
Organism: Providencia stuartii ATCC 33672 (Prokaryotes > Bacteria > Enterobacteria > Providencia)
Projected from a reference pathway through KEGG orthologs, so not all of it need apply to this organism.
Class: Metabolism > Metabolism of other amino acids

[Glutathione biosynthesis, glutamate => glutathione (module M00118, complete in this genome)]
1. L-Glutamate => gamma-L-Glutamyl-L-cysteine. ATP + L-Glutamate + L-Cysteine <=> ADP + Orthophosphate + gamma-L-Glutamyl-L-cysteine (R00894, EC 6.3.2.2). Catalysed by glutamate---cysteine ligase: gshA (DR96_2079).
2. gamma-L-Glutamyl-L-cysteine => Glutathione. ATP + gamma-L-Glutamyl-L-cysteine + Glycine <=> ADP + Orthophosphate + Glutathione (R00497, EC 6.3.2.3). Catalysed by glutathione synthase: gshB (DR96_2036).

[Further reactions]
  5-Oxoproline => L-Glutamate. ATP + 5-Oxoproline + 2 H2O <=> ADP + Orthophosphate + L-Glutamate (R00251, EC 3.5.2.9). Catalysed by 5-oxoprolinase (ATP-hydrolysing) subunit A: DR96_3566.
  NADPH + Glutathione disulfide => NADP+ + Glutathione. 2 Glutathione + NADP+ <=> Glutathione disulfide + NADPH + H+ (R00115, EC 1.8.1.7). Catalysed by glutathione reductase (NADPH): gor (DR96_1402).
  Glutathione => Cys-Gly + L-Glutamate. Glutathione + H2O <=> Cys-Gly + L-Glutamate (R00494, EC 3.4.19.13). Catalysed by gamma-glutamyltranspeptidase / glutathione hydrolase: ggt (DR96_1868).
  Cys-Gly => Glycine + L-Cysteine. Cys-Gly + H2O <=> L-Cysteine + Glycine (R00899, EC 3.4.11.1, 3.4.11.2, 3.4.11.23, 3.4.13.-). Catalysed by leucyl aminopeptidase: pepA (DR96_680); aminopeptidase N: pepN (DR96_2418); dipeptidase D: pepD (DR96_2061); PepB aminopeptidase: pepB (DR96_3768).
  Glutathione + L-Amino acid => (5-L-Glutamyl)-L-amino acid + Cys-Gly. Glutathione + L-Amino acid <=> Cys-Gly + (5-L-Glutamyl)-L-amino acid (R01262, EC 2.3.2.2). Catalysed by gamma-glutamyltranspeptidase / glutathione hydrolase: ggt.
  RX + Glutathione => R-S-Glutathione. RX + Glutathione <=> Halide + R-S-Glutathione (R03522, EC 2.5.1.18). Catalysed by glutathione S-transferase: DR96_1570, DR96_2331, DR96_2534, gstB (DR96_2838), DR96_2864.
  R-S-Glutathione => R-S-Cysteinylglycine + L-Glutamate. R-S-Glutathione + H2O <=> R-S-Cysteinylglycine + L-Glutamate (R03916, EC 2.3.2.2). Catalysed by gamma-glutamyltranspeptidase / glutathione hydrolase: ggt.
  R-S-Cysteinylglycine => S-Substituted L-cysteine + Glycine. R-S-Cysteinylglycine + H2O <=> S-Substituted L-cysteine + Glycine (R04951, EC 3.4.11.1, 3.4.11.2, 3.4.11.23, 3.4.13.-). Catalysed by leucyl aminopeptidase: pepA; aminopeptidase N: pepN; dipeptidase D: pepD; PepB aminopeptidase: pepB.
  NADP+ => NADPH. Isocitrate + NADP+ <=> 2-Oxoglutarate + CO2 + NADPH + H+ (R00267, EC 1.1.1.42). Catalysed by isocitrate dehydrogenase: icd (DR96_3454).
  NADP+ => NADPH. 6-Phospho-D-gluconate + NADP+ <=> D-Ribulose 5-phosphate + CO2 + NADPH + H+ (R01528, EC 1.1.1.44). Catalysed by 6-phosphogluconate dehydrogenase: gnd (DR96_1257), gnd (DR96_2316).
  NADP+ => NADPH. beta-D-Glucose 6-phosphate + NADP+ <=> D-Glucono-1,5-lactone 6-phosphate + NADPH + H+ (R02736, EC 1.1.1.363, 1.1.1.49). Catalysed by glucose-6-phosphate 1-dehydrogenase: zwf (DR96_1258), zwf (DR96_2966).
  L-Ornithine => Putrescine. L-Ornithine <=> Putrescine + CO2 (R00670, EC 4.1.1.17). Catalysed by ornithine decarboxylase: DR96_1582.

[Modules complete in this genome]
  Glutathione biosynthesis, glutamate => glutathione (M00118)
